A KEGG organism pathway
Organism: Enterobacter sp. LU1 (Prokaryotes > Bacteria > Enterobacteria > Enterobacter)
Derived from the reference map by orthology, which does not show that the pathway is active here.
Only part of this genome's gene assignments is listed here.

Reaction sequence 1 (genes listed for only part of it):
1. UDP-N-acetyl-alpha-D-glucosamine => UDP-3-O-(3-hydroxytetradecanoyl)-N-acetylglucosamine. (3R)-3-Hydroxytetradecanoyl-[acyl-carrier protein] + UDP-N-acetyl-alpha-D-glucosamine <=> Acyl-carrier protein + UDP-3-O-(3-hydroxytetradecanoyl)-N-acetylglucosamine (R04567, EC 2.3.1.129). Catalysed by UDP-N-acetylglucosamine acyltransferase: lpxA (FZF21_05895).
2. UDP-3-O-(3-hydroxytetradecanoyl)-N-acetylglucosamine => UDP-3-O-(3-hydroxytetradecanoyl)-D-glucosamine. UDP-3-O-(3-hydroxytetradecanoyl)-N-acetylglucosamine + H2O <=> UDP-3-O-(3-hydroxytetradecanoyl)-D-glucosamine + Acetate (R04587, EC 3.5.1.108). Catalysed by UDP-3-O-[3-hydroxymyristoyl] N-acetylglucosamine deacetylase: lpxC (FZF21_06330).
3. UDP-3-O-(3-hydroxytetradecanoyl)-D-glucosamine => UDP-2,3-bis(3-hydroxytetradecanoyl)glucosamine. Reaction R04550.
4. UDP-2,3-bis(3-hydroxytetradecanoyl)glucosamine => Lipid X. UDP-2,3-bis(3-hydroxytetradecanoyl)glucosamine + H2O <=> UMP + Lipid X (R04549, EC 3.6.1.54). Catalysed by UDP-2,3-diacylglucosamine hydrolase: lpxH (FZF21_04770).
5. UDP-2,3-bis(3-hydroxytetradecanoyl)glucosamine + Lipid X => Lipid A disaccharide. UDP-2,3-bis(3-hydroxytetradecanoyl)glucosamine + Lipid X <=> UDP + Lipid A disaccharide (R04606, EC 2.4.1.182). Catalysed by lipid-A-disaccharide synthase: lpxB (FZF21_05890).
6. Lipid A disaccharide => 2,3,2'3'-Tetrakis(3-hydroxytetradecanoyl)-D-glucosaminyl-1,6-beta-D-glucosamine 1,4'-bisphosphate. ATP + Lipid A disaccharide <=> ADP + 2,3,2'3'-Tetrakis(3-hydroxytetradecanoyl)-D-glucosaminyl-1,6-beta-D-glucosamine 1,4'-bisphosphate (R04657, EC 2.7.1.130). Catalysed by tetraacyldisaccharide 4'-kinase: lpxK (FZF21_02295).
7. 2,3,2'3'-Tetrakis(3-hydroxytetradecanoyl)-D-glucosaminyl-1,6-beta-D-glucosamine 1,4'-bisphosphate => 3-Deoxy-D-manno-octulosonyl-lipid IV(A). 2,3,2'3'-Tetrakis(3-hydroxytetradecanoyl)-D-glucosaminyl-1,6-beta-D-glucosamine 1,4'-bisphosphate + CMP-3-deoxy-D-manno-octulosonate <=> 3-Deoxy-D-manno-octulosonyl-lipid IV(A) + CMP (R04658, EC 2.4.99.12). Catalysed by 3-deoxy-D-manno-octulosonic-acid transferase: waaA (FZF21_09330).
8. 3-Deoxy-D-manno-octulosonyl-lipid IV(A) => KDO2-lipid IVA. 3-Deoxy-D-manno-octulosonyl-lipid IV(A) + CMP-3-deoxy-D-manno-octulosonate <=> KDO2-lipid IVA + CMP (R05074, EC 2.4.99.13). Catalysed by 3-deoxy-D-manno-octulosonic-acid transferase: waaA.
9. KDO2-lipid IVA => Lauroyl-KDO2-lipid IV(A). Reaction R05146.
10. Lauroyl-KDO2-lipid IV(A) => KDO2-lipid A. Tetradecanoyl-[acp] + Lauroyl-KDO2-lipid IV(A) <=> KDO2-lipid A + Acyl-carrier protein (R05075, EC 2.3.1.243). Catalysed by lauroyl-Kdo2-lipid IVA myristoyltransferase: lpxM (FZF21_19380).

Further reactions:
  1-Dephospho-KDO2-lipid A => 1-PEtN-KDO2-lipid A. Phosphatidylethanolamine + 1-Dephospho-KDO2-lipid A <=> Diacylglycerol + 1-PEtN-KDO2-lipid A (R12202, EC 2.7.8.43). Catalysed by lipid A ethanolaminephosphotransferase: eptA (FZF21_00495).
  Undecaprenyl phosphate alpha-L-Ara4N + 2,3,2'3'-Tetrakis(3-hydroxytetradecanoyl)-D-glucosaminyl-1,6-beta-D-glucosamine 1,4'-bisphosphate => Lipid IIA. Undecaprenyl phosphate alpha-L-Ara4N + 2,3,2'3'-Tetrakis(3-hydroxytetradecanoyl)-D-glucosaminyl-1,6-beta-D-glucosamine 1,4'-bisphosphate <=> Lipid IIA + di-trans,poly-cis-Undecaprenyl phosphate (R09773, EC 2.4.2.43). Catalysed by 4-amino-4-deoxy-L-arabinose transferase: arnT (FZF21_11460).
  Lipid IIA => Lipid IIB. Palmitoylphosphatidylcholine + Lipid IIA <=> 2-Acyl-sn-glycero-3-phosphocholine + Lipid IIB (R12206, EC 2.3.1.251). Catalysed by lipid IVA palmitoyltransferase: pagP (FZF21_03770), pagP (FZF21_18625).
  2,3,2'3'-Tetrakis(3-hydroxytetradecanoyl)-D-glucosaminyl-1,6-beta-D-glucosamine 1,4'-bisphosphate => Lipid IVB. Palmitoylphosphatidylcholine + 2,3,2'3'-Tetrakis(3-hydroxytetradecanoyl)-D-glucosaminyl-1,6-beta-D-glucosamine 1,4'-bisphosphate <=> 2-Acyl-sn-glycero-3-phosphocholine + Lipid IVB (R12187, EC 2.3.1.251). Catalysed by lipid IVA palmitoyltransferase: pagP.
  Undecaprenyl phosphate alpha-L-Ara4N + Lipid IVB => Lipid IIB. Undecaprenyl phosphate alpha-L-Ara4N + Lipid IVB <=> Lipid IIB + di-trans,poly-cis-Undecaprenyl phosphate (R12207, EC 2.4.2.43). Catalysed by 4-amino-4-deoxy-L-arabinose transferase: arnT.
  Deacyl-lipid IVA => Deacyl-lipid IVB. Palmitoylphosphatidylcholine + Deacyl-lipid IVA <=> 2-Acyl-sn-glycero-3-phosphocholine + Deacyl-lipid IVB (R12200, EC 2.3.1.251). Catalysed by lipid IVA palmitoyltransferase: pagP.
  KDO2-lipid IVA => (9Z)-Hexadec-9-enoyl-KDO2-lipid IV(A). Hexadecenoyl-[acyl-carrier protein] + KDO2-lipid IVA <=> (9Z)-Hexadec-9-enoyl-KDO2-lipid IV(A) + Acyl-carrier protein (R10906, EC 2.3.1.242). Catalysed by KDO2-lipid IV(A) palmitoleoyltransferase: lpxP (FZF21_17210).
  (9Z)-Hexadec-9-enoyl-KDO2-lipid IV(A) => Palmitoleoyl-myristoyl-KDO2-lipid A. Tetradecanoyl-[acp] + (9Z)-Hexadec-9-enoyl-KDO2-lipid IV(A) <=> Palmitoleoyl-myristoyl-KDO2-lipid A + Acyl-carrier protein (R12197, EC 2.3.1.243). Catalysed by lauroyl-Kdo2-lipid IVA myristoyltransferase: lpxM.
  Undecaprenyl phosphate alpha-L-Ara4N + KDO2-lipid A => alpha-Kdo-(2->4)-alpha-Kdo-(2->6)-[4-P-L-Ara4N]-lipid A. KDO2-lipid A + Undecaprenyl phosphate alpha-L-Ara4N <=> alpha-Kdo-(2->4)-alpha-Kdo-(2->6)-[4-P-L-Ara4N]-lipid A + di-trans,poly-cis-Undecaprenyl phosphate (R09781, EC 2.4.2.43). Catalysed by 4-amino-4-deoxy-L-arabinose transferase: arnT.
  KDO2-lipid A => PEtN-KDO2-lipid A. Phosphatidylethanolamine + KDO2-lipid A <=> 1,2-Diacyl-sn-glycerol + PEtN-KDO2-lipid A (R11204, EC 2.7.8.42). Catalysed by KDO II ethanolaminephosphotransferase: eptB (FZF21_08840).
  KDO2-lipid A => KDO2-lipid A 1-(2-aminoethyl diphosphate). Phosphatidylethanolamine + KDO2-lipid A <=> Diacylglycerol + KDO2-lipid A 1-(2-aminoethyl diphosphate) (R11555, EC 2.7.8.43). Catalysed by lipid A ethanolaminephosphotransferase: eptA.
  KDO2-lipid A 1-(2-aminoethyl diphosphate) => KDO2-lipid A 1,4'-bis(2-aminoethyl diphosphate). Phosphatidylethanolamine + KDO2-lipid A 1-(2-aminoethyl diphosphate) <=> Diacylglycerol + KDO2-lipid A 1,4'-bis(2-aminoethyl diphosphate) (R11557, EC 2.7.8.43). Catalysed by lipid A ethanolaminephosphotransferase: eptA.
  KDO2-lipid A => C16-KDO2-lipid A. Palmitoylphosphatidylcholine + KDO2-lipid A <=> 2-Acyl-sn-glycero-3-phosphocholine + C16-KDO2-lipid A (R12211, EC 2.3.1.251). Catalysed by lipid IVA palmitoyltransferase: pagP.
  3-Deoxy-D-manno-octulosonyl-lipid IV(A) + CMP-3-deoxy-D-manno-octulosonate <=> Di[3-deoxy-D-manno-octulosonyl]-lipid IV(A) + CMP (R06285, EC 2.4.99.13). Catalysed by 3-deoxy-D-manno-octulosonic-acid transferase: waaA.

Other genes on the map:
  rfaQ (FZF21_09310): lipopolysaccharide heptosyltransferase III [K02849; EC 2.4.99.25]

The pathway described above: Lipopolysaccharide biosynthesis - Enterobacter sp. LU1
KEGG pathway entl00540
Class: Metabolism > Glycan biosynthesis and metabolism

Modules complete in this genome:
  KDO2-lipid A biosynthesis, Raetz pathway, LpxL-LpxM type (M00060)
